One subsystem of AGORA2 Streptococcus pneumoniae EU NP01, a genome-scale metabolic model of Streptococcus pneumoniae EU NP01, version 2.01: 11 reactions and 12 genes.

- D-Erythrose 4-phosphate + H2O + Phosphoenolpyruvate -> 2-Dehydro-3-deoxy-D-arabino-heptonate 7-phosphate + phosphate in the cytosol. 3-deoxy-D-arabino-heptulosonate 7-phosphate synthetase (EC 4.1.2.15), encoded by (SPAR136_RS11800 or SPAR136_RS11805) and unknown genes.
- 2-Dehydro-3-deoxy-D-arabino-heptonate 7-phosphate -> 3-Dehydroquinate + phosphate in the cytosol. 3-dehydroquinate synthase (EC 4.2.3.4), encoded by SPAR136_RS10045.
- 3-Dehydroquinate -> 3-Dehydroshikimate + H2O in the cytosol. 3-dehydroquinate dehydratase, irreversible (EC 4.2.1.10), encoded by SPAR136_RS10055.
- 3-Dehydroshikimate + H+ + NADPH <-> NADP+ + Shikimate in the cytosol. shikimate dehydrogenase (EC 1.1.1.25), encoded by SPAR136_RS10050.
- ATP + Shikimate -> ADP + H+ + Shikimate 5-phosphate in the cytosol. shikimate kinase (EC 2.7.1.71), encoded by 760877.3.1340_1.peg.
- Phosphoenolpyruvate + Shikimate 5-phosphate <-> 5-O-(1-Carboxyvinyl)-3-phosphoshikimate + phosphate in the cytosol. 3-phosphoshikimate 1-carboxyvinyltransferase (EC 2.5.1.19), encoded by 760877.3.1341.peg.
- 5-O-(1-Carboxyvinyl)-3-phosphoshikimate -> chorismate + phosphate in the cytosol. chorismate synthase (EC 4.2.3.5), encoded by 760877.3.1344_9.peg.
- chorismate -> Prephenate in the cytosol. chorismate mutase (EC 5.4.99.5), encoded by 760877.3.1286_10.peg.
- L-Arogenate + Oxaloacetate <-> L-aspartate + Prephenate in the cytosol. L-arogenate:2-oxoglutarate aminotransferase (EC 2.6.1.57), encoded by 760877.3.1519_21.peg or 760877.3.23_18.peg.
- H+ + Prephenate -> CO2 + H2O + keto-phenylpyruvate in the cytosol. prephenate dehydratase (EC 4.2.1.51), encoded by 760877.3.1339_13.peg.
- 2-Oxoglutarate + L-phenylalanine <-> L-glutamate + keto-phenylpyruvate in the cytosol. Phenylalanine Transaminase (EC 2.6.1.1, 2.6.1.42, 2.6.1.5, 2.6.1.57, 2.6.1.58, 2.6.1.9), encoded by 760877.3.1519_21.peg or 760877.3.23_18.peg.

Genes: 760877.3.1286_10.peg, 760877.3.1344_9.peg, SPAR136_RS11800, SPAR136_RS11805, SPAR136_RS10045, SPAR136_RS10055, 760877.3.1519_21.peg, 760877.3.23_18.peg, 760877.3.1339_13.peg, 760877.3.1341.peg, SPAR136_RS10050, 760877.3.1340_1.peg

Subsystem: Phenylalanine metabolism